Retinol metabolism in Vibrio splendidus (strain LGP32)
Subsystem of Path2Models BMID000000140212, a genome-scale metabolic model of Vibrio splendidus (strain LGP32). It holds 3 reactions and 2 genes.
The model assigns no subsystems; reactions are grouped by the KEGG pathway of their KEGG reaction, so a group may be only a fragment of its pathway. Arrows are two-way because the pipeline did not curate directions.

reaction | equation | compartment | EC | gene rule | PMID
retinol:NAD+ oxidoreductase | H(+) + NADH(2-) + retinal <=> all-trans-retinol + NAD(+) | intracellular | 1.1.1.1, 1.1.1.105 | VS_II1327 | -
retinol: NADP+ oxidoreductase | H(+) + retinal + NADPH <=> all-trans-retinol + NADP(+) | intracellular | 1.1.1.-, 1.1.1.105, 1.1.1.300 | VS_II1327 | -
retinyl-palmitate palmitohydrolase | H2O + all-trans-retinyl palmitate <=> H(+) + palmitate + all-trans-retinol | intracellular | 3.1.1.-, 3.1.1.1, 3.1.1.13, 3.1.1.21, 3.1.1.3, 3.1.1.64 | MetaCyc_GH64_142_MONOMER | -